One subsystem of GCA_003086385 (mjrimon/Sulfolobus-panGEM), a genome-scale metabolic model of an organism or community that the file does not name: 41 reactions and 2 genes.
The model file names no subsystems; reactions are grouped by the subsystem or pathway that their identifiers have in BiGG, VMH, KEGG or MetaCyc, so a group may be only a fragment of its pathway.

- NAD + (S)-3-Hydroxybutyryl-CoA ⇌ H+ + NADH + Acetoacetyl-CoA in the cytosol. (S)-3-Hydroxybutanoyl-CoA:NAD+ oxidoreductase (EC 1.1.1.35), encoded by gp_WP_011278437_1. KEGG R01975; MetaNetX MNXR100541.
- 3-Hydroxypropanoyl-CoA ⇌ H2O + Acrylyl-CoA in the cytosol. 3-Hydroxypropionyl-CoA hydro-lyase (EC 4.2.1.116), encoded by gp_WP_011278446_1 and gp_WP_011278437_1. KEGG R03045; MetaNetX MNXR100691.
- 3-Hydroxyisovaleryl-CoA ⇌ H+ + H2O + Dimethylacryloyl-CoA in the cytosol. 3-Hydroxyisopentyl-CoA hydro-lyase (EC 4.2.1.17), encoded by gp_WP_011278446_1 and gp_WP_011278437_1. KEGG R04137; MetaNetX MNXR97882.
- (S)-3-Hydroxydodecanoyl-CoA ⇌ H2O + (2E)-Dodecenoyl-CoA in the cytosol. (S)-3-Hydroxydodecanoyl-CoA hydro-lyase (EC 4.2.1.74), encoded by gp_WP_011278446_1 and gp_WP_011278437_1. KEGG R04170; MetaNetX MNXR97890.
- 2-methyl-3-hydroxy-butyryl-CoA ⇌ H2O + Tiglyl-CoA in the cytosol. (2S,3S)-3-Hydroxy-2-methylbutanoyl-CoA hydro-liase (EC 4.2.1.17), encoded by gp_WP_011278446_1 and gp_WP_011278437_1. KEGG R04204; MetaNetX MNXR97894.
- H+ + H2O + Tiglyl-CoA ⇌ 3-Hydroxy-2-methyl-butyryl-CoA in the cytosol. Enoyl-CoA-hydratase-1 (EC 4.2.1.17), encoded by gp_WP_011278446_1 and gp_WP_011278437_1.
- H2O + Methacrylyl-CoA ⇌ (S)-3-Hydroxyisobutyryl-CoA in the cytosol. (S)-3-Hydroxyisobutyryl-CoA hydro-lyase (EC 4.2.1.17), encoded by gp_WP_011278446_1 and gp_WP_011278437_1. MetaNetX MNXR97885.
- NAD + (S)-3-Hydroxyhexadecanoyl-CoA ⇌ H+ + NADH + 3-Oxopalmitoyl-CoA in the cytosol. (S)-3-Hydroxyhexadecanoyl-CoA:NAD+ oxidoreductase (EC 1.1.1.35), encoded by gp_WP_011278437_1. KEGG R04737; MetaNetX MNXR100548.
- (S)-3-Hydroxyhexadecanoyl-CoA ⇌ H2O + (2E)-Hexadecenoyl-CoA in the cytosol. (S)-3-Hydroxyhexadecanoyl-CoA hydro-lyase (EC 4.2.1.74), encoded by gp_WP_011278446_1 and gp_WP_011278437_1. KEGG R04738; MetaNetX MNXR97892.
- NAD + (S)-3-Hydroxydodecanoyl-CoA ⇌ H+ + NADH + 3-Oxododecanoyl-CoA in the cytosol. (S)-3-Hydroxydodecanoyl-CoA:NAD+ oxidoreductase (EC 1.1.1.35), encoded by gp_WP_011278437_1. KEGG R04741; MetaNetX MNXR100546.
- NAD + (S)-Hydroxydecanoyl-CoA ⇌ H+ + NADH + 3-Oxodecanoyl-CoA in the cytosol. (S)-Hydroxydecanoyl-CoA:NAD+ oxidoreductase (EC 1.1.1.35), encoded by gp_WP_011278437_1. KEGG R04743; MetaNetX MNXR100545.
- (S)-Hydroxydecanoyl-CoA ⇌ H2O + (2E)-Decenoyl-CoA in the cytosol. (S)-Hydroxydecanoyl-CoA hydro-lyase (EC 4.2.1.74), encoded by gp_WP_011278446_1 and gp_WP_011278437_1. KEGG R04744; MetaNetX MNXR97889.
- NAD + (S)-Hydroxyoctanoyl-CoA ⇌ H+ + NADH + 3-Oxooctanoyl-CoA in the cytosol. (S)-Hydroxyoctanoyl-CoA:NAD+ oxidoreductase (EC 1.1.1.35), encoded by gp_WP_011278437_1. KEGG R04745; MetaNetX MNXR100544.
- (S)-Hydroxyoctanoyl-CoA ⇌ H2O + (2E)-Octenoyl-CoA in the cytosol. (S)-Hydroxyoctanoyl-CoA hydro-lyase (EC 4.2.1.74), encoded by gp_WP_011278446_1 and gp_WP_011278437_1. KEGG R04746; MetaNetX MNXR97888.
- NAD + (S)-Hydroxyhexanoyl-CoA ⇌ H+ + NADH + 3-Oxohexanoyl-CoA in the cytosol. (S)-Hydroxyhexanoyl-CoA:NAD+ oxidoreductase (EC 1.1.1.35), encoded by gp_WP_011278437_1. KEGG R04748; MetaNetX MNXR100543.
- (S)-Hydroxyhexanoyl-CoA ⇌ H2O + (2E)-Hexenoyl-CoA in the cytosol. (S)-Hydroxyhexanoyl-CoA hydro-lyase (EC 4.2.1.74), encoded by gp_WP_011278446_1 and gp_WP_011278437_1. KEGG R04749; MetaNetX MNXR97886.
- NAD + 3alpha,7alpha,24-Trihydroxy-5beta-cholestanoyl-CoA ⇌ H+ + NADH + 3alpha,7alpha-Dihydroxy-5beta-24-oxocholestanoyl-CoA in the cytosol. 3alpha,7alpha,24-trihydroxy-5beta-cholestanoyl-CoA:NAD+ oxidoreductase (EC 1.1.1.35), encoded by gp_WP_011278437_1. KEGG R04810; MetaNetX MNXR109134.
- NAD + 3alpha,7alpha,12alpha,24-Tetrahydroxy-5beta-cholestanoyl-CoA ⇌ H+ + NADH + 3alpha,7alpha,12alpha-Trihydroxy-5beta-24-oxocholestanoyl-CoA in the cytosol. 3alpha,7alpha,12alpha,24-tetrahydroxy-5beta-cholestanoyl-CoA:NAD+ oxidoreductase (EC 1.1.1.35), encoded by gp_WP_011278437_1. KEGG R04812; MetaNetX MNXR109136.
- NAD + (24R,25R)-3alpha,7alpha,12alpha,24-Tetrahydroxy-5beta-cholestan-26- oyl-CoA ⇌ H+ + NADH + 3alpha,7alpha,12alpha-Trihydroxy-5beta-24-oxocholestanoyl-CoA in the cytosol. 3alpha,7alpha,12alpha,24-tetrahydroxy-5beta-cholestanoyl-CoA:NAD+ oxidoreductase (EC 1.1.1.35), encoded by gp_WP_011278437_1.
- NAD + (Hydroxymethylphenyl)succinyl-CoA ⇌ H+ + NADH + Benzoylsuccinyl-CoA in the cytosol. (3S)-3-Hydroxyacyl-CoA:NAD+ oxidoreductase (EC 1.1.1.35), encoded by gp_WP_011278437_1. KEGG R05575; MetaNetX MNXR109693.
- H2O + cis-2-Methyl-5-isopropylhexa-2,5-dienoyl-CoA ⇌ 3-Hydroxy-2,6-dimethyl-5-methylene-heptanoyl-CoA in the cytosol. cis-2-Methyl-5-isopropylhexa-2,5-dienoyl-CoA hydro-lyase (EC 4.2.1.17), encoded by gp_WP_011278446_1 and gp_WP_011278437_1. KEGG R06411; MetaNetX MNXR110228.
- H2O + trans-2-Methyl-5-isopropylhexa-2,5-dienoyl-CoA ⇌ 3-Hydroxy-2,6-dimethyl-5-methylene-heptanoyl-CoA in the cytosol. trans-2-Methyl-5-isopropylhexa-2,5-dienoyl-CoA hydro-lyase (EC 4.2.1.17), encoded by gp_WP_011278446_1 and gp_WP_011278437_1. KEGG R06412; MetaNetX MNXR110229.
- H+ + NADH + 3-Oxoadipyl-CoA → NAD + (3S)-3-Hydroxyadipyl-CoA in the cytosol. (S)-3-hydroxyacyl-CoA:NAD+ oxidoreductase (EC 1.1.1.35), encoded by gp_WP_011278437_1. KEGG R06941; MetaNetX MNXR100555.
- H2O + 5-Carboxy-2-pentenoyl-CoA ⇌ H+ + (3S)-3-Hydroxyadipyl-CoA in the cytosol. (3S)-3-hydroxyacyl-CoA hydro-lyase (EC 4.2.1.17), encoded by gp_WP_011278446_1 and gp_WP_011278437_1. MetaNetX MNXR110666.
- NAD + (S)-3-Hydroxyacyl-CoA ⇌ H+ + NADH + 3-Oxoacyl-CoA in the cytosol. (3S)-3-Hydroxyacyl-CoA:NAD+ oxidoreductase (EC 1.1.1.35), encoded by gp_WP_011278437_1. KEGG R01778; MetaNetX MNXR100551.
- (S)-3-Hydroxyacyl-CoA ⇌ H2O + trans-2-Enoyl-CoA in the cytosol. (3S)-3-Hydroxyacyl-CoA hydro-lyase (EC 4.2.1.74), encoded by gp_WP_011278446_1 and gp_WP_011278437_1. KEGG R02685; MetaNetX MNXR107667.
- (R)-3-Hydroxyacyl-CoA ⇌ H2O + cis-2,3-Dehydroacyl-CoA in the cytosol. (3R)-3-Hydroxyacyl-CoA hydro-lyase (EC 4.2.1.17), encoded by gp_WP_011278446_1 and gp_WP_011278437_1. KEGG R03224; MetaNetX MNXR108030.
- H+ + NADH + 3-Oxotetradecanoyl-CoA → NAD + (S)-3-Hydroxytetradecanoyl-CoA in the cytosol. (S)-3-Hydroxytetradecanoyl-CoA:NAD+ oxidoreductase (EC 1.1.1.35), encoded by gp_WP_011278437_1. KEGG R04739; MetaNetX MNXR100547.
- (S)-3-Hydroxytetradecanoyl-CoA ⇌ H2O + (2E)-Tetradecenoyl-CoA in the cytosol. (S)-3-Hydroxytetradecanoyl-CoA hydro-lyase (EC 4.2.1.74), encoded by gp_WP_011278446_1 and gp_WP_011278437_1. KEGG R04740; MetaNetX MNXR97891.
- 3-Hydroxy-OPC8-CoA ⇌ H2O + trans-2-Enoyl-OPC8-CoA in the cytosol. rxn07679 (EC 4.2.1.74), encoded by gp_WP_011278446_1 and gp_WP_011278437_1. KEGG R07889; MetaNetX MNXR111472.
- NAD + 3-Hydroxy-OPC8-CoA ⇌ H+ + NADH + 3-Oxo-OPC8-CoA in the cytosol. rxn07680 (EC 1.1.1.35), encoded by gp_WP_011278437_1. KEGG R07890; MetaNetX MNXR111473.
- 3-Hydroxy-OPC6-CoA ⇌ H2O + trans-2-Enoyl-OPC6-CoA in the cytosol. rxn07683 (EC 4.2.1.74), encoded by gp_WP_011278446_1 and gp_WP_011278437_1. KEGG R07893; MetaNetX MNXR111476.
- NAD + 3-Hydroxy-OPC6-CoA ⇌ H+ + NADH + 3-Oxo-OPC6-CoA in the cytosol. rxn07684 (EC 1.1.1.35), encoded by gp_WP_011278437_1. KEGG R07894; MetaNetX MNXR111477.
- 3-Hydroxy-OPC4-CoA ⇌ H2O + trans-2-Enoyl-OPC4-CoA in the cytosol. rxn07687 (EC 4.2.1.74), encoded by gp_WP_011278446_1 and gp_WP_011278437_1. KEGG R07897; MetaNetX MNXR111480.
- NAD + 3-Hydroxy-OPC4-CoA ⇌ H+ + NADH + 3-Oxo-OPC4-CoA in the cytosol. rxn07688 (EC 1.1.1.35), encoded by gp_WP_011278437_1. KEGG R07898; MetaNetX MNXR111481.
- H2O + (2E)-5-Methylhexa-2,4-dienoyl-CoA ⇌ 3-Hydroxy-5-methylhex-4-enoyl-CoA in the cytosol. 3-hydroxy-5-methylhex-4-enoyl-CoA hydro-lyase (EC 4.2.1.17), encoded by gp_WP_011278446_1 and gp_WP_011278437_1. KEGG R08093; MetaNetX MNXR111672.
- NAD + 3-Hydroxy-5-methylhex-4-enoyl-CoA ⇌ H+ + NADH + 5-Methyl-3-oxo-4-hexenoyl-CoA in the cytosol. 3-hydroxy-5-methylhex-4-enoyl-CoA:NAD+ oxidoreductase (EC 1.1.1.35), encoded by gp_WP_011278437_1. KEGG R08094; MetaNetX MNXR111673.
- (S)-3-Hydroxyoctadecanoyl-CoA ⇌ H2O + (2E)-Octadecenoyl-CoA in the cytosol. 3-hydroxyacyl-CoA dehydratase (3-hydroxyoctadecanoyl-CoA) (EC 4.2.1.17), encoded by gp_WP_011278446_1 and gp_WP_011278437_1.
- NAD + (S)-3-Hydroxyoctadecanoyl-CoA → H+ + NADH + 3-Oxostearoyl-CoA in the cytosol. 3-hydroxyacyl-CoA dehydrogenase (3-oxooctadecanoyl-CoA) (EC 1.1.1.35), encoded by gp_WP_011278437_1.
- H+ + H2O + Methacrylyl-CoA ⇌ 3-Hydroxyisobutyryl-CoA in the cytosol. Enoyl-CoA hydratase (EC 4.2.1.17), encoded by gp_WP_011278446_1 and gp_WP_011278437_1.
- NAD + (2R)-3-hydroxy-2-methylpropanoate ⇌ H+ + NADH + (2S)-2-methyl-3-oxopropanoate in the cytosol. 3-Hydroxy-2-methylpropanoate:NAD+ oxidoreductase (EC 1.1.1.35), encoded by gp_WP_011278437_1.

Genes: gp_WP_011278437_1, gp_WP_011278446_1

Subsystem: benzoyl-CoA biosynthesis